Shewanella_halifaxensis_HAW-EB4_SEED_model (yw595/SEED): KDO2-Lipid A biosynthesis
Organism: Shewanella halifaxensis
14 reactions and 14 genes.

- UDP-N-acetylglucosamine + HMA → UDP-3-O-(beta-hydroxymyristoyl)-N-acetylglucosamine + ACP in the cytosol. (R)-3-Hydroxytetradecanoly-[acyl-carrier-protein]:UDP-N-acetyl- (EC 2.3.1.129), encoded by peg.2942.
- H2O + UDP-3-O-(beta-hydroxymyristoyl)-N-acetylglucosamine ⇌ Acetate + UDP-3-O-(beta-hydroxymyristoyl)-D-glucosamine in the cytosol. UDP-3-O-acetylglucosamine deacetylase (EC 3.5.1.-), encoded by peg.459.
- UDP-3-O-(beta-hydroxymyristoyl)-D-glucosamine + HMA → H+ + UDP-2,3-bis(3-hydroxytetradecanoyl)glucosamine + ACP in the cytosol. UDP-3-O-(3-hydroxymyristoyl)glucosamine acyltransferase (EC 2.3.1.-), encoded by peg.2944.
- UDP-2,3-bis(3-hydroxytetradecanoyl)glucosamine + Lipid X ⇌ UDP + Lipid A disaccharide in the cytosol. UDP-2,3-bis(3-hydroxytetradecanoyl)-beta-D-glucosamine:2,3-bis-(3- (EC 2.4.1.182), encoded by peg.2941.
- ATP + Lipid A disaccharide ⇌ ADP + Lipid IV(A) in the cytosol. ATP:2,3,2',3'-tetrakis(3-hydroxytetradecanoyl)-D-glucosaminyl-beta- (EC 2.7.1.130), encoded by peg.2486.
- CMP-KDO + Lipid IV(A) ⇌ CMP + KDO-lipid IV(A) in the cytosol. 3-deoxy-D-manno-octulosonic acid transferase (EC 2.-.-.-), encoded by peg.4177.
- CMP-KDO + KDO-lipid IV(A) ⇌ CMP + kdo2-lipid iva in the cytosol. 3-deoxy-D-manno-octulosonic acid transferase (EC 2.-.-.-), encoded by peg.4177.
- kdo2-lipid iva + Dodecanoyl-ACP → Lauroyl-KDO2-lipid IV(A) + ACP in the cytosol. Endotoxin Synthesis (lauroyl transferase) (EC 2.3.1.-), encoded by (peg.3518) or (peg.3981).
- Lauroyl-KDO2-lipid IV(A) + Myristoyl-ACP → kdo2-lipid a + ACP in the cytosol. Endotoxin Synthesis (myristoyl transferase) (EC 2.3.1.-), encoded by peg.1804.
- H2O + UDP-2,3-bis(3-hydroxytetradecanoyl)glucosamine → UMP + Lipid X in the cytosol. UDP-2,3-bis(3-hydroxytetradecanoyl)glucosamine diphosphatase (EC 3.6.1.-), encoded by peg.2750.
- H2O + Phosphoenolpyruvate + D-Arabinose5-phosphate → Phosphate + H+ + 3-Deoxy-D-manno-octulosonate8-phosphate in the cytosol. 2-Dehydro-3-deoxy-D-octonate-8-phosphate (EC 4.1.2.16), encoded by peg.3177.
- H2O + 3-Deoxy-D-manno-octulosonate8-phosphate → Phosphate + H+ + KDO in the cytosol. 3-Deoxy-D-manno-octulosonate-8-phosphate 8-phosphohydrolase (EC 3.1.3.45), encoded by peg.3665.
- CTP + KDO → PPi + CMP-KDO in the cytosol. CTP:3-deoxy-D-manno-octulosonate cytidylyltransferase (EC 2.7.7.38), encoded by peg.2299.
- D-Arabinose5-phosphate ⇌ D-Ribulose5-phosphate in the cytosol. D-Arabinose-5-phosphate ketol-isomerase (EC 5.3.1.13), encoded by peg.3664.

Genes: peg.2942, peg.3177, peg.4177, peg.3665, peg.1804, peg.459, peg.2941, peg.2750, peg.3518, peg.3981, peg.2486, peg.2299, peg.3664, peg.2944